Inositol phosphate metabolism in Acinetobacter sp OIFC021
Subsystem of AGORA2 Acinetobacter sp OIFC021, a genome-scale metabolic model of Acinetobacter sp OIFC021, version 2.01. It holds 3 reactions and 1 gene.

- H2O + 1D-myo-inositol 1-phosphate(2-) -> myo-inositol + phosphate in the cytosol. Myo-Inositol 1-Phosphatase (EC 3.1.3.25), encoded by ACIN5021_RS17860.
- H2O + 1D-myo-inositol 3-phosphate(2-) -> myo-inositol + phosphate in the cytosol. Myo-Inositol 3-Phosphatase (EC 3.1.3.25), encoded by ACIN5021_RS17860.
- H2O + 1D-myo-inositol 4-phosphate(2-) -> myo-inositol + phosphate in the cytosol. Myo-Inositol 4-Phosphatase (EC 3.1.3.25), encoded by ACIN5021_RS17860.